Path2Models BMID000000140401: Tryptophan metabolism
Organism: Geobacter sp. (strain M18)
10 reactions and 17 genes.
The model assigns no subsystems; reactions are grouped by the KEGG pathway of their KEGG reaction, so a group may be only a fragment of its pathway. Arrows are two-way because the pipeline did not curate directions.

reaction | equation | compartment | EC | gene rule | PMID
Acetyl-CoA:acetyl-CoA C-acetyltransferase | CoA + acetoacetyl-CoA(4-) <-> 2 acetyl-CoA(4-) | intracellular | 2.3.1.16, 2.3.1.9 | GM18_1285 or GM18_2086 or GM18_2694 | -
N-Formylanthranilate amidohydrolase | H2O + N-formylanthranilate <-> H(+) + anthranilate + formate | intracellular | 3.5.1.9 | GM18_0535 | -
N-Formyl-L-kynurenine amidohydrolase | H(+) + L-kynurenine zwitterion + formate <-> N-formyl-L-kynurenine zwitterion + H2O | intracellular | 3.5.1.9 | GM18_0535 | -
Aryl-formylamine amidohydrolase | H2O + 5-hydroxy-N-formylkynurenine <-> H(+) + 5-hydroxy-L-kynurenine + formate | intracellular | 3.5.1.9 | GM18_0535 | -
R02670 | 2 H(+) + 2 hydrogen peroxide + 2 superoxide + Cinnavalininate <-> 2 3-hydroxyanthranilate + 4 dioxygen | intracellular | 1.11.1.21, 1.11.1.6 | GM18_3943 | -
(S)-3-Hydroxybutanoyl-CoA hydro-lyase | H2O + crotonoyl-CoA(4-) <-> (S)-3-hydroxybutanoyl-CoA(4-) | intracellular | 4.2.1.-, 4.2.1.116, 4.2.1.17, 4.2.1.55 | GM18_1287 or MetaCyc_GHZL_394_MONOMER or MetaCyc_GHZL_1320_MONOMER or MetaCyc_GHZL_3736_MONOMER | -
(S)-3-Hydroxybutanoyl-CoA:NAD+ oxidoreductase | H(+) + NADH(2-) + acetoacetyl-CoA(4-) <-> (S)-3-hydroxybutanoyl-CoA(4-) + NAD(+) | intracellular | 1.1.1.157, 1.1.1.211, 1.1.1.35 | GM18_2110 or GM18_0387 or GM18_1286 or GM18_2693 | -
2-oxoadipate dehydrogenase complex | CoA + 2-oxoadipate(2-) + NAD(+) <-> NADH(2-) + CO(2) + glutaryl-CoA(5-) | intracellular | 1.2.1.52, 1.2.4.2, 1.8.1.4, 2.3.1.61 | GM18_3647 | -
3-Indoleacetonitrile aminohydrolase | H(+) + indole-3-acetonitrile + 2 H2O <-> H(+) + NH4(+) + indole-3-acetate | intracellular | 3.5.5.1 | MetaCyc_GHZL_588_MONOMER or MetaCyc_GHZL_690_MONOMER or MetaCyc_GHZL_2375_MONOMER | -
R04293 | H2O + quinolinate(2-) <-> cis,cis-2-amino-3-(3-oxoprop-1-enyl)but-2-enedioate | intracellular | - | - | -